One subsystem of AGORA2 Cutibacterium acnes HL056PA1, a genome-scale metabolic model of Cutibacterium acnes HL056PA1, version 2.01: 30 reactions and 31 genes.

- chorismate + L-glutamine -> 4-amino-4-deoxychorismate + L-glutamate in the cytosol. 4-amino-4-deoxychorismate synthase (EC 2.6.1.85), encoded by 765119.3.1793_21_22.peg or 765119.3.1793_21_22.peg.
- 4-amino-4-deoxychorismate -> 4-Aminobenzoate + H+ + Pyruvate in the cytosol. 4-aminobenzoate synthase (EC 4.1.3.38), encoded by 765119.3.792.peg.
- 2-Amino-4-hydroxy-6-hydroxymethyl-7,8-dihydropteridine + 4-Aminobenzoate -> Dihydropteroate + H2O in the cytosol. dihydropteroate synthase (EC 2.5.1.15), encoded by (WP_002517047.1 or HMPREF9617_RS08530) or WP_002520560.1.
- ATP + Dihydropteroate + L-glutamate -> ADP + 7,8-Dihydrofolate + H+ + phosphate in the cytosol. dihydrofolate synthase (EC 6.3.2.12), encoded by 765119.3.988_11_19.peg.
- 7,8-Dihydrofolate + NADP+ <-> Folate + NADPH in the cytosol. dihydrofolate reductase (EC 1.5.1.3), encoded by HMPREF9617_RS10070.
- 7,8-Dihydrofolate + H+ + NADPH <-> NADP+ + 5,6,7,8-Tetrahydrofolate in the cytosol. Dihydrofolate Reductase (EC 1.5.1.3), encoded by 765119.3.262_12.peg.
- 5-formyltetrahydrofolate(2-) + L-glutamate <-> H+ + N-Formyl-L-glutamate + 5,6,7,8-Tetrahydrofolate in the cytosol. 5-Formyltetrahydrofolate:L-glutamate N-formiminotransferase, encoded by HMPREF9617_RS0111540 or WP_002517988.1.
- ATP + L-glutamate + 5,6,7,8-Tetrahydrofolate -> ADP + H+ + phosphate + Tetrahydrofolyl-[Glu](2) in the cytosol. TetrahydrofolateL-glutamate gamma-ligase (ADP-forming) (EC 6.3.2.17), encoded by 765119.3.988_11_19.peg.
- ATP + Formate + 5,6,7,8-Tetrahydrofolate -> 10-Formyltetrahydrofolate + ADP + phosphate in the cytosol. Formate-Tetrahydrofolate Ligase (EC 6.3.2.17), encoded by WP_032496461.1 or HMPREF9617_RS01525.
- 10-Formyltetrahydrofolate + ATP + 4 L-glutamate -> 10-formyltetrahydrofolate-[Glu](5) + ADP + 3 H2O + H+ + phosphate in the cytosol. Folylpolyglutamate Synthetase (10Fthf) (EC 6.3.2.17), encoded by HMPREF9617_RS06665 and HMPREF9617_RS06665.
- 10-Formyltetrahydrofolate + H2O -> Formate + H+ + 5,6,7,8-Tetrahydrofolate in the cytosol. formyltetrahydrofolate deformylase (EC 3.5.1.10), encoded by HMPREF9617_RS02640 or WP_002516034.1.
- 5-Formiminotetrahydrofolate + L-glutamate <-> N-Formimidoyl-L-glutamate + H+ + 5,6,7,8-Tetrahydrofolate in the cytosol. Glutamate formiminotransferase (EC 2.1.2.5) @ Glutamate formyltransferase, encoded by WP_002517988.1 or HMPREF9617_RS0111540.
- Glycine + NAD+ + 5,6,7,8-Tetrahydrofolate -> CO2 + 5,10-Methylenetetrahydrofolate + NADH + Ammonium in the cytosol. Glycine Cleavage System (EC 2.1.2.10), encoded by WP_002515979.1 or HMPREF9617_RS02605.
- 5-Methyltetrahydrofolate + NADP+ <-> 2 H+ + 5,10-Methylenetetrahydrofolate + NADPH in the cytosol. methylenetetrahydrofolate reductase NADPH2 (EC 1.5.1.20), encoded by HMPREF9617_RS07075.
- 5,10-Methylenetetrahydrofolate + NADP+ <-> 5,10-Methenyltetrahydrofolate + NADPH in the cytosol. Methylenetetrahydrofolate Dehydrogenase (NADP) (EC 1.5.1.5), encoded by HMPREF9617_RS02625 and HMPREF9617_RS02625.
- 5-formyltetrahydrofolate(2-) + H+ <-> H2O + 5,10-Methenyltetrahydrofolate in the cytosol. aminomethyltransferase, encoded by HMPREF9617_RS02605 or WP_002515979.1.
- H2O + 5,10-Methenyltetrahydrofolate <-> 10-Formyltetrahydrofolate + H+ in the cytosol. Methenyltetrahydrofolate Cyclohydrolase (EC 3.5.4.9), encoded by (HMPREF9617_RS01525 or WP_032496461.1) or (HMPREF9617_RS02625 and HMPREF9617_RS02625).
- N2-Formyl-N1-(5-phospho-D-ribosyl)glycinamide + 2 H+ + 5,6,7,8-Tetrahydrofolate <-> N1-(5-Phospho-D-ribosyl)glycinamide + H2O + 5,10-Methenyltetrahydrofolate in the cytosol. rxn03005, encoded by WP_002515979.1 or HMPREF9617_RS02605.
- 2-Amino-4-hydroxy-6-hydroxymethyl-7,8-dihydropteridine diphosphate + 4-Aminobenzoate -> Dihydropteroate + Diphosphate in the cytosol. dihydropteroate synthase (EC 2.5.1.15), encoded by 765119.3.600.peg.
- 7,8-dihydroneopterin 3-triphosphate(4-) + 3 H2O -> Dihydroneopterin + 2 H+ + 3 phosphate in the cytosol. alkaline phosphatase (Dihydroneopterin) (EC 3.1.3.1), encoded by WP_002515940.1 or WP_002515873.1 or WP_002515785.1 or WP_002513310.1.
- Dihydroneopterin -> 2-Amino-4-hydroxy-6-hydroxymethyl-7,8-dihydropteridine + glycolaldehyde in the cytosol. dihydroneopterin aldolase (EC 4.1.2.25), encoded by 765119.3.599_7.peg.
- 2-Amino-4-hydroxy-6-hydroxymethyl-7,8-dihydropteridine + ATP -> 2-Amino-4-hydroxy-6-hydroxymethyl-7,8-dihydropteridine diphosphate + AMP + H+ in the cytosol. 2-amino-4-hydroxy-6-hydroxymethyldihydropteridine diphosphokinase (EC 2.7.6.3), encoded by 765119.3.598.peg.
- meso-2,6-Diaminoheptanedioate + H2O + NADP+ <-> H+ + L-2-Amino-6-oxopimelate + NADPH + Ammonium in the cytosol. Meso-diaminopimelate D-dehydrogenase (EC 1.4.1.16), encoded by 765119.3.1431.peg.
- 7,8-dihydroneopterin 3-triphosphate(4-) + H2O -> Dihydroneopterin monophosphate + H+ + Diphosphate in the cytosol. Dihydroneopterin triphosphate pyrophosphatase (EC 3.6.1.-), no gene assigned.
- Dihydroneopterin monophosphate + H2O -> Dihydroneopterin + phosphate in the cytosol. Dihydroneopterin monophosphate dephosphorylase (EC 3.6.1.-), no gene assigned.
- 5-formyltetrahydrofolate(2-) + ATP -> ADP + 5,10-Methenyltetrahydrofolate + phosphate in the cytosol. 5-Formethyltetrahydrofolate Cyclo-Ligase (EC 6.3.3.2), encoded by (HMPREF9617_RS09540 or WP_002517401.1) or HMPREF9617_RS07230.
- GTP + H2O -> Formamidopyrimidine nucleoside triphosphate in the cytosol. GTP 7, 8-8, 9-Dihydrolase (EC 3.5.4.16), encoded by HMPREF9617_RS08490.
- Formamidopyrimidine nucleoside triphosphate + H2O -> 2,5-Diaminopyrimidine nucleoside triphosphate + Formate + H+ in the cytosol. Formamidopyrimidine Nucleoside Triphosphate 7, 8-8, 9-Dihydrolase (EC 3.5.4.16), encoded by HMPREF9617_RS08490.
- 2,5-Diaminopyrimidine nucleoside triphosphate -> 2,5-Diamino-6-(5-triphosphoryl-3,4-trihydroxy-2-oxopentyl)- amino-4-oxopyrimidine in the cytosol. GTP 7, 8-8, 9-Dihydrolase (EC 3.5.4.16), encoded by HMPREF9617_RS08490.
- 7,8-dihydroneopterin 3-triphosphate(4-) + H2O -> 2,5-Diamino-6-(5-triphosphoryl-3,4-trihydroxy-2-oxopentyl)- amino-4-oxopyrimidine in the cytosol. 2-Amino-4-Hydroxy-6- (Erythro-1, 2, 3-Trihydroxypropyl) Dihydropteridine Triphosphate 7, 8-8, 9-Dihydrolase (EC 3.5.4.16), encoded by HMPREF9617_RS08490.

Subsystem: Folate metabolism